Phenylalanine metabolism in Brucella melitensis (strain M28)
Subsystem of Path2Models BMID000000142586, a genome-scale metabolic model of Brucella melitensis (strain M28). It holds 10 reactions and 16 genes.
The model assigns no subsystems; reactions are grouped by the KEGG pathway of their KEGG reaction, so a group may be only a fragment of its pathway. Arrows are two-way because the pipeline did not curate directions.

1. L-Phenylalanine:2-oxoglutarate aminotransferase, EC 2.6.1.1, 2.6.1.24, 2.6.1.42, 2.6.1.5, 2.6.1.57, 2.6.1.58, 2.6.1.60, 2.6.1.7, 2.6.1.9
   2-oxoglutarate + L-phenylalanine ⇌ keto-phenylpyruvate + L-glutamate  (intracellular)
   Genes: BM28_A0648 or BM28_A1975 or BM28_A1503
   KEGG R00694

2. D-Phenylalanine:2-oxoglutarate aminotransferase, EC 2.6.1.21
   2-oxoglutarate + D-phenylalanine zwitterion ⇌ keto-phenylpyruvate + D-glutamate  (intracellular)
   Genes: BM28_B0903
   KEGG R01582

3. D-phenylalanine:acceptor oxidoreductase (deaminating), EC 1.4.99.1
   H2O + D-phenylalanine zwitterion + an oxidized electron acceptor ⇌ NH4(+) + keto-phenylpyruvate + AH2  (intracellular)
   Genes: BM28_A1786 or BM28_A1787 or BM28_B0599 or BM28_B0890
   KEGG R01374

4. 2-phenylacetamide amidohydrolase, EC 3.5.1.4
   H(+) + H2O + 2-phenylacetamide ⇌ H(+) + NH4(+) + phenylacetate  (intracellular)
   Genes: BM28_B0099 or BM28_B1063
   KEGG R02540

5. L-phenylalanine:NAD+ oxidoreductase (deaminating), EC 1.4.1.20, 1.4.1.9
   H2O + NAD(+) + L-phenylalanine ⇌ H(+) + NADH(2-) + NH4(+) + keto-phenylpyruvate  (intracellular)
   Genes: BM28_A0648 or BM28_A1503 or BM28_A1975
   KEGG R00688

6. (S)-3-hydroxyacyl-CoA:NAD+ oxidoreductase, EC 1.1.1.157, 1.1.1.35
   H(+) + NADH(2-) + 3-oxoadipyl-CoA(5-) ⇌ 3-hydroxyadipyl-CoA + NAD(+)  (intracellular)
   Genes: BM28_A1957 or BM28_B0217 or BM28_B1082 or BM28_B0761
   KEGG R06941

7. (3S)-3-hydroxyacyl-CoA hydro-lyase, EC 4.2.1.17
   H2O + 2,3-didehydroadipoyl-CoA ⇌ 3-hydroxyadipyl-CoA  (intracellular)
   Genes: BM28_A2172 or BM28_B0761
   KEGG R06942

8. L-Phenylalanine:oxygen oxidoreductase (deaminating), EC 1.4.3.2
   H2O + dioxygen + L-phenylalanine ⇌ NH4(+) + keto-phenylpyruvate + hydrogen peroxide  (intracellular)
   Genes: BM28_A0648 or BM28_A1503 or BM28_A1975
   KEGG R00689

9. L-phenylalanine:pyruvate aminotransferase, EC 2.6.1.58
   pyruvate + L-phenylalanine ⇌ keto-phenylpyruvate + L-alanine zwitterion  (intracellular)
   Genes: BM28_A0648 or BM28_A1503 or BM28_A1975
   KEGG R00692

10. N-Benzoylglycine amidohydrolase, EC 3.5.1.32
   benzoate + glycine ⇌ N-benzoylglycine + H2O  (intracellular)
   Genes: BM28_A2023
   KEGG R01424

Genes: BM28_A0648, BM28_A1975, BM28_A1503, BM28_B0903, BM28_A1786, BM28_A1787, BM28_B0599, BM28_B0890, BM28_B0099, BM28_B1063, BM28_A2023, BM28_A2172, BM28_B0761, BM28_A1957, BM28_B0217, BM28_B1082